Trehalose metabolism in Saccharomyces cerevisiae
Subsystem of Lahtvee2016 - Automatically generated model for S. cerevisiae - osmo600_3 (BioModels MODEL1511100017), a genome-scale metabolic model of Saccharomyces cerevisiae. It holds 4 reactions.

1. Trehalose-6-phosphate synthase (TPS1_OLD), EC 2.4.1.15
   UDP-glucose + alpha-D-glucose 6-phosphate ⇌ alpha,alpha'-trehalose 6-phosphate + UDP  (cytosol)

2. Trehalose-phosphatase (TPS2_OLD), EC 3.1.3.12
   alpha,alpha'-trehalose 6-phosphate + H2O ⇌ alpha,alpha-trehalose + phosphate  (cytosol)

3. Vacuolar acid trehalase (ATH1_OLD), EC 3.2.1.28
   alpha,alpha-trehalose + H2O → 2 alpha-D-glucose  (cytosol)

4. Trehalose synthase complex regulatory subunit TPS3 (r0193), EC 2.4.1.15
   UDP-glucose + alpha-D-glucose 6-phosphate → alpha,alpha'-trehalose 6-phosphate + UDP  (cytosol)